bin18_SPAdes_re-assembly_contigs.fa_assembly.RAST.mdl (vicru93/Community-scale-metabolic-modelling-in-AD): Glycerolipid metabolism
Organism: an organism or community that the file does not name
3 reactions and 10 genes.
The model file names no subsystems; reactions are grouped by the subsystem or pathway that their identifiers have in BiGG, VMH, KEGG or MetaCyc, so a group may be only a fragment of its pathway.

1. glycerol:NAD+ 2-oxidoreductase, EC 1.1.1.6
   NAD + Glycerol <=> NADH + H+ + Glycerone  (cytosol)
   Genes: bin18_SPAdes_re-assembly_contigs.fa_assembly.RAST.CDS.227 and bin18_SPAdes_re-assembly_contigs.fa_assembly.RAST.CDS.227_mRNA

2. ATP:glycerol 3-phosphotransferase, EC 2.7.1.30
   ATP + Glycerol => ADP + H+ + Glycerol-3-phosphate  (cytosol)
   Genes: bin18_SPAdes_re-assembly_contigs.fa_assembly.RAST.CDS.1056 and bin18_SPAdes_re-assembly_contigs.fa_assembly.RAST.CDS.1056_mRNA

3. Glycerol:NAD+ oxidoreductase, EC 1.1.1.-, 1.1.1.72, 1.1.1.1, 1.1.1.21
   NAD + Glycerol <=> NADH + H+ + D-Glyceraldehyde  (cytosol)
   Genes: bin18_SPAdes_re-assembly_contigs.fa_assembly.RAST.CDS.295 and bin18_SPAdes_re-assembly_contigs.fa_assembly.RAST.CDS.1976 and bin18_SPAdes_re-assembly_contigs.fa_assembly.RAST.CDS.2269 and bin18_SPAdes_re-assembly_contigs.fa_assembly.RAST.CDS.1976_mRNA and bin18_SPAdes_re-assembly_contigs.fa_assembly.RAST.CDS.295_mRNA and bin18_SPAdes_re-assembly_contigs.fa_assembly.RAST.CDS.2269_mRNA

Genes: bin18_SPAdes_re-assembly_contigs.fa_assembly.RAST.CDS.227, bin18_SPAdes_re-assembly_contigs.fa_assembly.RAST.CDS.227_mRNA, bin18_SPAdes_re-assembly_contigs.fa_assembly.RAST.CDS.1056, bin18_SPAdes_re-assembly_contigs.fa_assembly.RAST.CDS.1056_mRNA, bin18_SPAdes_re-assembly_contigs.fa_assembly.RAST.CDS.295, bin18_SPAdes_re-assembly_contigs.fa_assembly.RAST.CDS.1976, bin18_SPAdes_re-assembly_contigs.fa_assembly.RAST.CDS.2269, bin18_SPAdes_re-assembly_contigs.fa_assembly.RAST.CDS.1976_mRNA, bin18_SPAdes_re-assembly_contigs.fa_assembly.RAST.CDS.295_mRNA, bin18_SPAdes_re-assembly_contigs.fa_assembly.RAST.CDS.2269_mRNA